AGORA 1.03 Shigella dysenteriae Sd197: Glutamate metabolism
Organism: Shigella dysenteriae Sd197
13 reactions and 18 genes.

1. glutamate racemase, EC 5.1.1.3
   D-Glutamate <=> L-glutamate(1-)  (cytosol)
   Genes: 300267.13.peg.4448

2. 4-aminobutyrate transaminase
   4-Aminobutanoate + 2-Oxoglutarate <=> L-glutamate(1-) + Succinic semialdehyde  (cytosol)
   Genes: g.231.peg.2126 or g.231.peg.1905 or g.231.peg.2022

3. Glutamine Synthetase, EC 6.3.1.2
   ATP + L-glutamate(1-) + Ammonium => ADP + L-glutamine + proton + hydrogenphosphate  (cytosol)
   Genes: 300267.13.peg.4580

4. glutaminase, EC 1.4.1.13, 1.4.7.1, 3.5.1.2
   L-glutamine + Water => L-glutamate(1-) + Ammonium  (cytosol)
   Genes: 300267.13.peg.1964 or 300267.13.peg.513 or 300267.13.peg.514

5. Glutamate Decarboxylase, EC 4.1.1.15
   L-glutamate(1-) + proton => 4-Aminobutanoate + carbon dioxide  (cytosol)
   Genes: g.231.peg.1030 or g.231.peg.3301

6. glutamate dehydrogenase (NADP), EC 1.4.1.13, 1.4.1.3, 1.4.1.4
   L-glutamate(1-) + Water + Nicotinamide adenine dinucleotide phosphate <=> 2-Oxoglutarate + proton + Nicotinamide adenine dinucleotide phosphate - reduced + Ammonium  (cytosol)
   Genes: 300267.13.peg.1811

7. L-Glutamate:NADP+ oxidoreductase (transaminating)
   2 L-glutamate(1-) + Nicotinamide adenine dinucleotide phosphate <=> 2-Oxoglutarate + L-glutamine + proton + Nicotinamide adenine dinucleotide phosphate - reduced  (cytosol)
   Genes: g.231.peg.3693 and g.231.peg.3047

8. glutamate synthase (NADPH), EC 1.4.1.13
   2-Oxoglutarate + L-glutamine + proton + Nicotinamide adenine dinucleotide phosphate - reduced => 2 L-glutamate(1-) + Nicotinamide adenine dinucleotide phosphate  (cytosol)
   Genes: 300267.13.peg.4049 or 300267.13.peg.4050

9. Glutamate mutase
   L-glutamate(1-) <=> L-threo-3-Methylaspartate + proton  (cytosol)

10. Methylaspartase
   L-threo-3-Methylaspartate + proton => Mesaconate + Ammonium  (cytosol)

11. Mesaconate hydratase
   Water + Mesaconate <=> (S)-Citramalate  (cytosol)

12. 1-pyrroline-5-carboxylate dehydrogenase, EC 1.2.1.88, 1.5.1.12
   1-Pyrroline-5-carboxylate + 2 Water + Nicotinamide adenine dinucleotide => L-glutamate(1-) + proton + Nicotinamide adenine dinucleotide - reduced  (cytosol)
   Genes: g.231.peg.428 or g.231.peg.286 or g.231.peg.179

13. 1-pyrroline-5-carboxylate dehydrogenase, EC 1.2.1.88, 1.5.1.12
   L-Glutamate 5-semialdehyde + Water + Nicotinamide adenine dinucleotide => L-glutamate(1-) + 2 proton + Nicotinamide adenine dinucleotide - reduced  (cytosol)
   Genes: g.231.peg.286 or g.231.peg.428 or g.231.peg.179

Genes: g.231.peg.2126, g.231.peg.1905, g.231.peg.2022, 300267.13.peg.4580, g.231.peg.1030, g.231.peg.3301, 300267.13.peg.1811, 300267.13.peg.1964, 300267.13.peg.513, 300267.13.peg.514, g.231.peg.3693, g.231.peg.3047, 300267.13.peg.4448, 300267.13.peg.4049, 300267.13.peg.4050, g.231.peg.428, g.231.peg.286, g.231.peg.179